Cardiolipin Biosynthesis CL(18:1(9Z)/18:1(9Z)/22:5(4Z,7Z,10Z,13Z,16Z)/22:5(7Z,10Z,13Z,16Z,19Z)) (SMP0079273, PW080289)

Organism: Bos taurus
Category: Metabolic
Propagated by homology from PW029952

Summary:
Cardiolipin (CL) is an important component of the inner mitochondrial membrane where it constitutes about 20% of the total lipid composition. It is essential for the optimal function of numerous enzymes that are involved in mitochondrial energy metabolism. (Wikipedia) Cardiolipin biosynthesis occurs mainly in the mitochondria, but there also exists an alternative synthesis route for CDP-diacylglycerol that takes place in the endoplasmic reticulum. This second route may supplement this pathway. All membrane-localized enzymes are coloured dark green in the image. First, dihydroxyacetone phosphate (or glycerone phosphate) from glycolysis is used by the cytosolic enzyme glycerol-3-phosphate dehydrogenase [NAD(+)] to synthesize sn-glycerol 3-phosphate. Second, the mitochondrial outer membrane enzyme glycerol-3-phosphate acyltransferase esterifies an acyl-group to the sn-1 position of sn-glycerol 3-phosphate to form 1-acyl-sn-glycerol 3-phosphate (lysophosphatidic acid or LPA). Third, the enzyme 1-acyl-sn-glycerol-3-phosphate acyltransferase converts LPA into phosphatidic acid (PA or 1,2-diacyl-sn-glycerol 3-phosphate) by esterifying an acyl-group to the sn-2 position of the glycerol backbone. PA is then transferred to the inner mitochondrial membrane to continue cardiolipin synthesis. Fourth, magnesium-dependent phosphatidate cytidylyltransferase catalyzes the conversion of PA into CDP-diacylglycerol. Fifth, CDP-diacylglycerol--glycerol-3-phosphate 3-phosphatidyltransferase synthesizes phosphatidylglycerophosphate (PGP). Sixth, phosphatidylglycerophosphatase and protein-tyrosine phosphatase dephosphorylates PGP to form phosphatidylglycerol (PG). Last, cardiolipin synthase catalyzes the synthesis of cardiolipin by transferring a phosphatidyl group from a second CDP-diacylglycerol to PG. It requires a divalent metal cation cofactor.

Steps:
1. NADH + Dihydroxyacetone phosphate + Hydrogen Ion => NAD + Glycerol 3-phosphate; catalysed by Glycerol-3-phosphate dehydrogenase [NAD(+)], cytoplasmic (GPD1)
2. Oleoyl-CoA + Glycerol 3-phosphate => Coenzyme A + LPA(18:1(9Z)/0:0); catalysed by Dihydroxyacetone phosphate acyltransferase (GNPAT)
3. LPA(18:1(9Z)/0:0) + Oleoyl-CoA => Coenzyme A + PA(18:1(9Z)/18:1(9Z)); catalysed by 1-acyl-sn-glycerol-3-phosphate acyltransferase delta (AGPAT4)
4. Transport: PA(18:1(9Z)/18:1(9Z)) [Mitochondrial Outer Membrane] => PA(18:1(9Z)/18:1(9Z)) [Mitochondrial Inner Membrane]
5. Cytidine triphosphate + PA(18:1(9Z)/18:1(9Z)) => CDP-DG(18:1(9Z)/18:1(9Z)) + Pyrophosphate; catalysed by Phosphatidate cytidylyltransferase 2 (CDS2); EC 2.7.7.41
6. CDP-DG(18:1(9Z)/18:1(9Z)) + Glycerol 3-phosphate => Cytidine monophosphate + PGP(18:1(9Z)/18:1(9Z)); catalysed by CDP-diacylglycerol--glycerol-3-phosphate 3-phosphatidyltransferase, mitochondrial (PGS1); EC 2.7.8.5
7. Water + PGP(18:1(9Z)/18:1(9Z)) => PG(18:1(9Z)/18:1(9Z)) + Phosphate; catalysed by Protein tyrosine phosphatase, mitochondrial 1 (PTPMT1)
8. PG(18:1(9Z)/18:1(9Z)) + CDP-DG(22:5(4Z,7Z,10Z,13Z,16Z)/22:5(7Z,10Z,13Z,16Z,19Z)) => Cytidine monophosphate + CL(18:1(9Z)/18:1(9Z)/22:5(4Z,7Z,10Z,13Z,16Z)/22:5(7Z,10Z,13Z,16Z,19Z)); catalysed by CRLS1 protein (CRLS1)

Linked pathways:
Glycolysis via Dihydroxyacetone phosphate

Proteins:
Glycerol-3-phosphate dehydrogenase [NAD(+)], cytoplasmic (GPD1, Q5EA88); Phosphatidate cytidylyltransferase 2 (CDS2, A0JNC1); Dihydroxyacetone phosphate acyltransferase (GNPAT, A4IF87); CDP-diacylglycerol--glycerol-3-phosphate 3-phosphatidyltransferase, mitochondrial (PGS1, Q2KJ28); CRLS1 protein (CRLS1, A5PJS7); Protein tyrosine phosphatase, mitochondrial 1 (PTPMT1, Q2NKZ7); 1-acyl-sn-glycerol-3-phosphate acyltransferase delta (AGPAT4, Q5E9R2)

Metabolites:
CDP-DG(18:1(9Z)/18:1(9Z)); CDP-DG(22:5(4Z,7Z,10Z,13Z,16Z)/22:5(7Z,10Z,13Z,16Z,19Z)); CL(18:1(9Z)/18:1(9Z)/22:5(4Z,7Z,10Z,13Z,16Z)/22:5(7Z,10Z,13Z,16Z,19Z)); Coenzyme A; Cytidine monophosphate; Cytidine triphosphate; Dihydroxyacetone phosphate; Glycerol 3-phosphate; Hydrogen Ion; LPA(18:1(9Z)/0:0); NAD; NADH; Oleoyl-CoA; PA(18:1(9Z)/18:1(9Z)); PG(18:1(9Z)/18:1(9Z)); PGP(18:1(9Z)/18:1(9Z)); Phosphate; Pyrophosphate; Water

References:
PMID 22409430